Path2Models BMID000000142033: Glucosinolate biosynthesis
Organism: Lactobacillus delbrueckii subsp. bulgaricus (strain ATCC 11842 / DSM 20081)
3 reactions and 1 gene.
The model assigns no subsystems; reactions are grouped by the KEGG pathway of their KEGG reaction, so a group may be only a fragment of its pathway. Arrows are two-way because the pipeline did not curate directions.

1. L-Valine:2-oxoglutarate aminotransferase, EC 2.6.1.42, 2.6.1.6
   3-methyl-2-oxobutanoate + L-glutamate <=> L-valine zwitterion + 2-oxoglutarate  (intracellular)
   Genes: Ldb1305

2. L-Isoleucine:2-oxoglutarate aminotransferase, EC 2.6.1.42, 2.6.1.67
   2-oxoglutarate + L-isoleucine zwitterion <=> (S)-3-methyl-2-oxovalerate + L-glutamate  (intracellular)
   Genes: Ldb1305

3. L-Leucine:2-oxoglutarate aminotransferase, EC 2.6.1.42, 2.6.1.6, 2.6.1.67
   4-methyl-2-oxopentanoate + L-glutamate <=> L-leucine zwitterion + 2-oxoglutarate  (intracellular)
   Genes: Ldb1305